One subsystem of iYL1228 strain model KP12796, a genome-scale metabolic model of Klebsiella pneumoniae strain KP12796: 37 reactions and 71 genes.

1. ATP synthase (four protons for one ATP) (periplasm), EC 3.6.3.14
   ADP C10H12N5O10P2 [cytosol] + 4 H+ [periplasm] + Phosphate [cytosol] <-> ATP C10H12N5O13P3 [cytosol] + H2O [cytosol] + 3 H+ [cytosol]
   Genes: (atpF [KPN_04141] and atpD [KPN_04137] and atpI [KPN_04144] and atpA [KPN_04139] and atpB [KPN_04143] and atpG [KPN_04138] and atpE [KPN_04142] and atpH [KPN_04140] and atpC [KPN_04136]) or (atpF [KPN_04141] and atpD [KPN_04137] and atpA [KPN_04139] and atpB [KPN_04143] and atpG [KPN_04138] and atpE [KPN_04142] and atpH [KPN_04140] and atpC [KPN_04136])

2. Cytochrome oxidase bd (ubiquinol-8: 2 protons) (periplasm)
   2 H+ [cytosol] + 0.5 O2 [cytosol] + Ubiquinol-8 [cytosol] -> H2O [cytosol] + 2 H+ [periplasm] + Ubiquinone-8 [cytosol]
   Genes: cydB [KPN_00737] and cydA [KPN_00736]

3. Cytochrome oxidase bo3 (ubiquinol-8: 4 protons) (periplasm)
   4 H+ [cytosol] + 0.5 O2 [cytosol] + Ubiquinol-8 [cytosol] -> H2O [cytosol] + 4 H+ [periplasm] + Ubiquinone-8 [cytosol]
   Genes: cyoD [KPN_00391] and cyoA [KPN_00394] and cyoC [KPN_00392] and cyoB [KPN_00393]

4. Formate dehydrogenase (quinone-8) (periplasm), EC 1.2.2.1
   Formate [periplasm] + 2 H+ [cytosol] + Ubiquinone-8 [cytosol] -> CO2 [cytosol] + H+ [periplasm] + Ubiquinol-8 [cytosol]
   Genes: (fdnI [KPN_01865] and fdnG [KPN_01867] and fdnH [KPN_01866]) or (fdoG [KPN_04190] and fdoI [KPN_04188] and fdoH [KPN_04189])

5. Glycerol-3-phosphate dehydrogenase (ubiquinone-8)
   Glycerol 3-phosphate + Ubiquinone-8 -> Dihydroxyacetone phosphate + Ubiquinol-8  (cytosol)
   Genes: glpD [KPN_03792] or (glpB [KPN_02648] and glpA [KPN_02647] and glpC [KPN_02649])

6. Glucose dehydrogenase (ubiquinone-8 as acceptor) (periplasm)
   D-Glucose [periplasm] + H2O [periplasm] + Ubiquinone-8 [cytosol] -> D-Gluconate [periplasm] + H+ [periplasm] + Ubiquinol-8 [cytosol]
   Genes: gcd [KPN_00132] or yliI [KPN_00869]

7. Hydrogenase (ubiquinone-8: 2 protons) (periplasm)
   Hydrogen [cytosol] + 2 H+ [cytosol] + Ubiquinone-8 [cytosol] -> 2 H+ [periplasm] + Ubiquinol-8 [cytosol]
   Genes: hycG [KPN_03056] and hycE [KPN_03058] and hycD [KPN_03059] and hycF [KPN_03057] and hycB [KPN_03061] and hycC [KPN_03060]

8. L-Lactate dehydrogenase (ubiquinone), EC 1.1.2.3
   L-Lactate + Ubiquinone-8 -> Pyruvate + Ubiquinol-8  (cytosol)
   Genes: lldD [KPN_03949]

9. Pyruvate oxidase
   H2O + Pyruvate + Ubiquinone-8 -> Acetate + CO2 + Ubiquinol-8  (cytosol)
   Genes: poxB [KPN_00904]

10. D-lactate dehydrogenase
   D-Lactate + Ubiquinone-8 -> Pyruvate + Ubiquinol-8  (cytosol)
   Genes: dld [KPN_02569]

11. NADH dehydrogenase (ubiquinone-8 & 3 protons) (periplasm), EC 1.6.5.3
   4 H+ [cytosol] + Nicotinamide adenine dinucleotide - reduced [cytosol] + Ubiquinone-8 [cytosol] -> 3 H+ [periplasm] + Nicotinamide adenine dinucleotide [cytosol] + Ubiquinol-8 [cytosol]
   Genes: nuoM [KPN_02667] and nuoJ [KPN_02670] and nuoB [KPN_02677] and nuoN [KPN_02666] and nuoF [KPN_02674] and nuoI [KPN_02671] and nuoK [KPN_02669] and nuoC [KPN_02676] and nuoG [KPN_02673] and nuoH [KPN_02672] and nuoA [KPN_02678] and nuoE [KPN_02675] and nuoL [KPN_02668]

12. NADH dehydrogenase (ubiquinone-8 )
   H+ + Nicotinamide adenine dinucleotide - reduced + Ubiquinone-8 -> Nicotinamide adenine dinucleotide + Ubiquinol-8  (cytosol)
   Genes: ndh [KPN_01106]

13. NADPH Quinone Reductase (Ubiquinone-8)
   H+ + Nicotinamide adenine dinucleotide phosphate - reduced + Ubiquinone-8 -> Nicotinamide adenine dinucleotide phosphate + Ubiquinol-8  (cytosol)
   Genes: mdaB [KPN_03442]

14. NAD transhydrogenase, EC 1.6.1.1, 1.6.1.2, 1.6.1.3
   Nicotinamide adenine dinucleotide + Nicotinamide adenine dinucleotide phosphate - reduced -> Nicotinamide adenine dinucleotide - reduced + Nicotinamide adenine dinucleotide phosphate  (cytosol)
   Genes: udhA [KPN_04251] or (pntB [KPN_01527] and pntA [KPN_01526])

15. Nitrate reductase (Ubiquinol-8) (periplasm)
   2 H+ [cytosol] + Nitrate [cytosol] + Ubiquinol-8 [cytosol] -> H2O [cytosol] + 2 H+ [periplasm] + Nitrite [cytosol] + Ubiquinone-8 [cytosol]
   Genes: (narG [KPN_02214] and narJ [KPN_02212] and narI [KPN_02211] and narH [KPN_02213]) or (narW [KPN_01882] and narV [KPN_01883] and narY [KPN_01881] and narZ [KPN_01880])

16. Nitrite Reductase (NADH), EC 1.7.1.15, 1.7.1.4
   5 H+ + 3 Nicotinamide adenine dinucleotide - reduced + Nitrite -> 2 H2O + 3 Nicotinamide adenine dinucleotide + Ammonium  (cytosol)
   Genes: nirB [KPN_03752] and nirD [KPN_03753]

17. Polyphosphate kinase
   ATP C10H12N5O13P3 + Diphosphate <-> ADP C10H12N5O10P2 + Inorganic triphosphate  (cytosol)
   Genes: ppk [KPN_02826]

18. Polyphosphate kinase
   ATP C10H12N5O13P3 + Phosphate <-> ADP C10H12N5O10P2 + Diphosphate  (cytosol)
   Genes: ppk [KPN_02826]

19. Quinol monooxygenase (Ubiquinol-8)
   2 O2 + Ubiquinol-8 -> 2 H+ + 2 Superoxide anion + Ubiquinone-8  (cytosol)
   Genes: ygiN [KPN_03443]

20. NAD(P) transhydrogenase (periplasm), EC 1.6.1.1
   2 H+ [periplasm] + Nicotinamide adenine dinucleotide - reduced [cytosol] + Nicotinamide adenine dinucleotide phosphate [cytosol] -> 2 H+ [cytosol] + Nicotinamide adenine dinucleotide [cytosol] + Nicotinamide adenine dinucleotide phosphate - reduced [cytosol]
   Genes: pntB [KPN_01527] and pntA [KPN_01526]

21. Thioredoxin reductase (NADPH), EC 1.6.4.5, 1.8.1.9
   H+ + Nicotinamide adenine dinucleotide phosphate - reduced + Oxidized thioredoxin -> Nicotinamide adenine dinucleotide phosphate + Reduced thioredoxin  (cytosol)
   Genes: trxB [KPN_00920] and trxA [KPN_04282]

22. Dimethyl sulfoxide reductase (Menaquinol 8)
   Dimethyl sulfoxide + Menaquinol 8 -> Dimethyl sulfide + H2O + Menaquinone 8  (cytosol)
   Genes: dmsA [KPN_00926] and dmsC [KPN_00928] and dmsB [KPN_01579]

23. Formate Dehydrogenase (menaquinone-8) (periplasm), EC 1.2.2.1
   Formate [periplasm] + 2 H+ [cytosol] + Menaquinone 8 [cytosol] -> CO2 [cytosol] + H+ [periplasm] + Menaquinol 8 [cytosol]
   Genes: (fdoG [KPN_04190] and fdoI [KPN_04188] and fdoH [KPN_04189]) or (fdnI [KPN_01865] and fdnG [KPN_01867] and fdnH [KPN_01866])

24. Nitrate reductase (Menaquinol-8) (periplasm)
   2 H+ [cytosol] + Menaquinol 8 [cytosol] + Nitrate [cytosol] -> H2O [cytosol] + 2 H+ [periplasm] + Menaquinone 8 [cytosol] + Nitrite [cytosol]
   Genes: (narV [KPN_01883] and narW [KPN_01882] and narY [KPN_01881] and narZ [KPN_01880]) or (narG [KPN_02214] and narJ [KPN_02212] and narI [KPN_02211] and narH [KPN_02213])

25. Glycerol-3-phosphate dehydrogenase (menaquinone-8)
   Glycerol 3-phosphate + Menaquinone 8 -> Dihydroxyacetone phosphate + Menaquinol 8  (cytosol)
   Genes: glpB [KPN_02648] and glpA [KPN_02647] and glpC [KPN_02649]

26. Quinol monooxygenase (menaquinol 8)
   Menaquinol 8 + 2 O2 -> 2 H+ + Menaquinone 8 + 2 Superoxide anion  (cytosol)
   Genes: ygiN [KPN_03443]

27. L-Lactate dehydrogenase (menaquinone), EC 1.1.2.3
   L-Lactate + Menaquinone 8 -> Menaquinol 8 + Pyruvate  (cytosol)
   Genes: lldD [KPN_03949]

28. Trimethylamine N-oxide reductase (menaquinol 8)
   H+ + Menaquinol 8 + Trimethylamine N-oxide -> H2O + Menaquinone 8 + Trimethylamine  (cytosol)
   Genes: dmsC [KPN_00928] and dmsA [KPN_00926] and dmsB [KPN_01579]

29. NADH dehydrogenase (menaquinone-8 & 0 protons)
   H+ + Menaquinone 8 + Nicotinamide adenine dinucleotide - reduced -> Menaquinol 8 + Nicotinamide adenine dinucleotide  (cytosol)
   Genes: ndh [KPN_01106]

30. NADH dehydrogenase (menaquinone-8 & 3 protons) (periplasm), EC 1.6.5.3
   4 H+ [cytosol] + Menaquinone 8 [cytosol] + Nicotinamide adenine dinucleotide - reduced [cytosol] -> 3 H+ [periplasm] + Menaquinol 8 [cytosol] + Nicotinamide adenine dinucleotide [cytosol]
   Genes: nuoM [KPN_02667] and nuoJ [KPN_02670] and nuoB [KPN_02677] and nuoN [KPN_02666] and nuoF [KPN_02674] and nuoI [KPN_02671] and nuoK [KPN_02669] and nuoC [KPN_02676] and nuoG [KPN_02673] and nuoH [KPN_02672] and nuoA [KPN_02678] and nuoE [KPN_02675] and nuoL [KPN_02668]

31. NADPH Quinone Reductase (Menaquinone-8)
   H+ + Menaquinone 8 + Nicotinamide adenine dinucleotide phosphate - reduced -> Menaquinol 8 + Nicotinamide adenine dinucleotide phosphate  (cytosol)
   Genes: mdaB [KPN_03442]

32. Dimethyl sulfoxide reductase (Demethylmenaquinol 8)
   2-Demethylmenaquinol 8 + Dimethyl sulfoxide -> 2-Demethylmenaquinone 8 + Dimethyl sulfide + H2O  (cytosol)
   Genes: dmsA [KPN_00926] and dmsC [KPN_00928] and dmsB [KPN_01579]

33. Glycerol-3-phosphate dehydrogenase (demethylmenaquinone-8), EC 1.1.99.5
   2-Demethylmenaquinone 8 + Glycerol 3-phosphate -> 2-Demethylmenaquinol 8 + Dihydroxyacetone phosphate  (cytosol)
   Genes: glpB [KPN_02648] and glpA [KPN_02647] and glpC [KPN_02649]

34. Trimethylamine N-oxide reductase (demethylmenaquinol 8)
   2-Demethylmenaquinol 8 + H+ + Trimethylamine N-oxide -> 2-Demethylmenaquinone 8 + H2O + Trimethylamine  (cytosol)
   Genes: dmsA [KPN_00926] and dmsC [KPN_00928] and dmsB [KPN_01579]

35. NADH dehydrogenase (demethylmenaquinone-8 & 3 protons) (periplasm), EC 1.6.5.3
   2-Demethylmenaquinone 8 [cytosol] + 4 H+ [cytosol] + Nicotinamide adenine dinucleotide - reduced [cytosol] -> 2-Demethylmenaquinol 8 [cytosol] + 3 H+ [periplasm] + Nicotinamide adenine dinucleotide [cytosol]
   Genes: nuoM [KPN_02667] and nuoJ [KPN_02670] and nuoB [KPN_02677] and nuoN [KPN_02666] and nuoF [KPN_02674] and nuoI [KPN_02671] and nuoC [KPN_02676] and nuoK [KPN_02669] and nuoG [KPN_02673] and nuoH [KPN_02672] and nuoA [KPN_02678] and nuoE [KPN_02675] and nuoL [KPN_02668]

36. NADH dehydrogenase (demethylmenaquinone-8 & 0 protons)
   2-Demethylmenaquinone 8 + H+ + Nicotinamide adenine dinucleotide - reduced -> 2-Demethylmenaquinol 8 + Nicotinamide adenine dinucleotide  (cytosol)
   Genes: ndh [KPN_01106]

37. NADPH Quinone Reductase (2-Demethylmenaquinone-8)
   2-Demethylmenaquinone 8 + H+ + Nicotinamide adenine dinucleotide phosphate - reduced -> 2-Demethylmenaquinol 8 + Nicotinamide adenine dinucleotide phosphate  (cytosol)
   Genes: mdaB [KPN_03442]

Genes: atpF, atpD, atpI, atpA, atpB, atpG, atpE, atpH, atpC, cydB, cydA, cyoD, cyoA, cyoC, cyoB, dmsA, dmsC, dmsB, fdnI, fdnG, fdnH, fdoG, fdoI, fdoH, glpD, glpB, glpA, glpC, gcd, yliI, hycG, hycE, hycD, hycF, hycB, hycC, lldD, dld, ndh, nuoM, nuoJ, nuoB, nuoN, nuoF, nuoI, nuoK, nuoC, nuoG, nuoH, nuoA, nuoE, nuoL, mdaB, udhA, pntB, pntA, narG, narJ, narI, narH, narW, narV, narY, narZ, nirB, nirD, poxB, ppk, ygiN, trxB, trxA

Subsystem: Oxidative Phosphorylation